A KEGG organism pathway
Organism: Shewanella sp. W3-18-1 (Prokaryotes > Bacteria > other Gammaproteobacteria > Shewanella)
The steps and any description are KEGG's general ones. This genome's genes are matched to them by orthology.

Genes:
* Sputw3181_3352: peptidyl-prolyl cis-trans isomerase, cyclophilin type [K03767; EC 5.2.1.8]
* Sputw3181_2858: peptidyl-prolyl cis-trans isomerase, cyclophilin type [K03767; EC 5.2.1.8]

The pathway described above: Viral life cycle - HIV-1 - Shewanella sp. W3-18-1
KEGG pathway shw03250
Class: Genetic Information Processing > Information processing in viruses
